One subsystem of Lactobacillus delbrueckii subsp. lactis strain KCTC 3035 (Tjmoutinho/Lactobacillus), a genome-scale metabolic model of Lactobacillus delbrueckii subsp. lactis: 9 reactions and 9 genes.
The model file names no subsystems; reactions are grouped by the subsystem or pathway that their identifiers have in BiGG, VMH, KEGG or MetaCyc, so a group may be only a fragment of its pathway.

1. alpha,alpha-Trehalose:orthophosphate beta-D-glucosyltransferase, EC 2.4.1.64
   Phosphate + TRHL <=> D-Glucose + beta-D-Glucose 1-phosphate  (cytosol)
   Genes: 29397_._16_._peg_._1409

2. Maltose:phosphate 1-beta-D-glucosyltransferase, EC 2.4.1.8
   Phosphate + Maltose <=> D-Glucose + beta-D-Glucose 1-phosphate  (cytosol)
   Genes: 29397_._16_._peg_._1409

3. alpha,alpha-Trehalose-6-phosphate phosphoglucohydrolase, EC 3.2.1.122, 3.2.1.93
   H2O + Trehalose 6-phosphate <=> D-Glucose + D-glucose-6-phosphate  (cytosol)
   Genes: 29397_._16_._peg_._1826

4. Maltodextrin glucosidase (maltotriose), EC 2.4.1.8, 3.2.1.20
   H2O + Amylotriose <=> D-Glucose + Maltose  (cytosol)
   Genes: 29397_._16_._peg_._1411

5. maltose glucohydrolase, EC 3.2.1.20
   H2O + Maltose => 2 D-Glucose  (cytosol)
   Genes: 29397_._16_._peg_._1411 or 29397_._16_._peg_._1403

6. beta-D-Glucose 1-phosphate 1,6-phosphomutase, EC 5.4.2.6
   beta-D-Glucose 1-phosphate <=> beta-D-Glucose 6-phosphate  (cytosol)
   Genes: 29397_._16_._peg_._1408 or 29397_._16_._peg_._1408

7. Maltose-6'-phosphate 6-phosphoglucohydrolase, EC 3.2.1.122
   H2O + maltose-6-phosphate => D-Glucose + D-glucose-6-phosphate  (cytosol)
   Genes: 29397_._16_._peg_._1937

8. sucrose:phosphate alpha-D-glucosyltransferase, EC 2.4.1.7
   Phosphate + Sucrose <=> D-Fructose + Glucose-1-phosphate  (cytosol)
   Genes: 29397_._16_._peg_._1545

9. 3-phospho-D-glyceroyl-phosphate:alpha-D-glucose-1-phosphate 6-phosphotransferase, EC 2.7.1.106
   H+ + Glucose-1-phosphate + 1,3-Bisphospho-D-glycerate <=> 3-Phosphoglycerate + alpha-D-glucose-1,6-biphosphate  (cytosol)
   Genes: 29397_._16_._peg_._1970 or 29397_._16_._peg_._824

Genes: 29397_._16_._peg_._1411, 29397_._16_._peg_._1403, 29397_._16_._peg_._1409, 29397_._16_._peg_._1970, 29397_._16_._peg_._824, 29397_._16_._peg_._1408, 29397_._16_._peg_._1826, 29397_._16_._peg_._1937, 29397_._16_._peg_._1545

Subsystem: Starch and sucrose metabolism